Path2Models BMID000000141791: Dioxin degradation
Organism: Burkholderia ambifaria (strain ATCC BAA-244 / AMMD)
10 reactions and 30 genes.
The model assigns no subsystems; reactions are grouped by the KEGG pathway of their KEGG reaction, so a group may be only a fragment of its pathway. Arrows are two-way because the pipeline did not curate directions.

- H(+) + NADH(2-) + biphenyl + dioxygen ⇌ (1S,2R)-3-phenylcyclohexa-3,5-diene-1,2-diol + NAD(+) in the intracellular. biphenyl,NADH2:oxygen oxidoreductase (2,3-hydroxylating) (EC 1.14.12.18), encoded by Bamb_2733 or Bamb_2734 or Bamb_4093 or Bamb_4105 or Bamb_5504 or Bamb_5505.
- H(+) + biphenyl + dioxygen + NADPH ⇌ (1S,2R)-3-phenylcyclohexa-3,5-diene-1,2-diol + NADP(+) in the intracellular. biphenyl,NADH:oxygen oxidoreductase (2,3-hydroxylating) (EC 1.14.12.18), encoded by Bamb_2733 or Bamb_2734 or Bamb_4093 or Bamb_4105 or Bamb_5504 or Bamb_5505.
- H(+) + dioxygen + NADPH + 4-chlorobiphenyl ⇌ NADP(+) + (1S,2R)-3-(4-chlorophenyl)cyclohexa-3,5-diene-1,2-diol in the intracellular. R05262 (EC 1.14.12.18), encoded by Bamb_2733 or Bamb_2734 or Bamb_4093 or Bamb_4105 or Bamb_5504 or Bamb_5505.
- H(+) + NADH(2-) + dioxygen + 4-chlorobiphenyl ⇌ (1S,2R)-3-(4-chlorophenyl)cyclohexa-3,5-diene-1,2-diol + NAD(+) in the intracellular. biphenyl,NADH:oxygen oxidoreductase (2,3-hydroxylating) (EC 1.14.12.18), encoded by Bamb_2733 or Bamb_2734 or Bamb_4093 or Bamb_4105 or Bamb_5504 or Bamb_5505.
- 2 H(+) + NADH(2-) + salicylate + dioxygen ⇌ CO(2) + catechol + H2O + NAD(+) in the intracellular. salicylate,NADH:oxygen oxidoreductase (1-hydroxylating, decarboxylating) (EC 1.14.13.1), encoded by Bamb_1082 or Bamb_4040 or MetaCyc_GH48_4111_MONOMER.
- H(+) + (3E)-2-oxohex-3-enedioate ⇌ CO(2) + 2-Hydroxy-2,4-pentadienoate in the intracellular. 4-Oxalocrotonate carboxy-lyase (EC 4.1.1.77), encoded by MetaCyc_GH48_3729_MONOMER.
- H2O + 2-Hydroxy-2,4-pentadienoate ⇌ 4-hydroxy-2-oxopentanoate in the intracellular. R02601 (EC 4.2.1.-, 4.2.1.80), encoded by MetaCyc_GH48_5793_MONOMER.
- pyruvate + acetaldehyde ⇌ 4-hydroxy-2-oxopentanoate in the intracellular. 4-hydroxy-2-oxopentanoate pyruvate-lyase (acetaldehyde-forming) (EC 4.1.3.39), encoded by MetaCyc_GH48_3730_MONOMER.
- H(+) + NADH(2-) + acetyl-CoA(4-) ⇌ CoA + acetaldehyde + NAD(+) in the intracellular. acetaldehyde:NAD+ oxidoreductase (CoA-acetylating) (EC 1.2.1.10), encoded by MetaCyc_GH48_3619_MONOMER or MetaCyc_GH48_4359_MONOMER or MetaCyc_GH48_4394_MONOMER or MetaCyc_GH48_4702_MONOMER or MetaCyc_GH48_4733_MONOMER or MetaCyc_GH48_4756_MONOMER or MetaCyc_GH48_4992_MONOMER or MetaCyc_GH48_5075_MONOMER or MetaCyc_GH48_5317_MONOMER or MetaCyc_GH48_5588_MONOMER or MetaCyc_GH48_2697_MONOMER or MetaCyc_GH48_3185_MONOMER or MetaCyc_GH48_3262_MONOMER.
- (3E)-2-oxohex-3-enedioate ⇌ (3E)-2-oxohex-3-enedioate in the intracellular. R03966 (EC 5.3.2.-, 5.3.2.6), encoded by Bamb_3223 or Bamb_4075 or MetaCyc_GH48_3292_MONOMER or MetaCyc_GH48_4146_MONOMER or MetaCyc_GH48_5430_MONOMER.

Genes: Bamb_3223, Bamb_4075, MetaCyc_GH48_3292_MONOMER, MetaCyc_GH48_4146_MONOMER, MetaCyc_GH48_5430_MONOMER, Bamb_2733, Bamb_2734, Bamb_4093, Bamb_4105, Bamb_5504, Bamb_5505, Bamb_1082, Bamb_4040, MetaCyc_GH48_4111_MONOMER, MetaCyc_GH48_3619_MONOMER, MetaCyc_GH48_4359_MONOMER, MetaCyc_GH48_4394_MONOMER, MetaCyc_GH48_4702_MONOMER, MetaCyc_GH48_4733_MONOMER, MetaCyc_GH48_4756_MONOMER, MetaCyc_GH48_4992_MONOMER, MetaCyc_GH48_5075_MONOMER, MetaCyc_GH48_5317_MONOMER, MetaCyc_GH48_5588_MONOMER, MetaCyc_GH48_2697_MONOMER, MetaCyc_GH48_3185_MONOMER, MetaCyc_GH48_3262_MONOMER, MetaCyc_GH48_3729_MONOMER, MetaCyc_GH48_5793_MONOMER, MetaCyc_GH48_3730_MONOMER